One subsystem of SRR9274592.asm1 (Gibbons-Lab/2021_microbiome_course_data), a genome-scale metabolic model of an organism or community that the file does not name: 15 reactions and 21 genes.
The model file names no subsystems; reactions are grouped by the subsystem or pathway that their identifiers have in BiGG, VMH, KEGG or MetaCyc, so a group may be only a fragment of its pathway.

- L-Aspartate + ATP <=> 4-Phospho-L-aspartate + ADP in the cytosol. Aspartate kinase (EC 2.7.2.4), encoded by k141_20_167 or k141_44_24.
- L-Aspartate 4-semialdehyde + Nicotinamide adenine dinucleotide phosphate + Phosphate <=> 4-Phospho-L-aspartate + H+ + Nicotinamide adenine dinucleotide phosphate - reduced in the cytosol. Aspartate-semialdehyde dehydrogenase (EC 1.2.1.11), encoded by k141_88_262.
- L-Allo-threonine + Nicotinamide adenine dinucleotide phosphate <=> L-2-Amino-3-oxobutanoate + H+ + Nicotinamide adenine dinucleotide phosphate - reduced in the cytosol. L-allo-threonine dehydrogenase (EC 1.1.1.381), encoded by k141_34_28.
- L-Homoserine + Nicotinamide adenine dinucleotide phosphate <=> L-Aspartate 4-semialdehyde + H+ + Nicotinamide adenine dinucleotide phosphate - reduced in the cytosol. Homoserine dehydrogenase (NADPH) (EC 1.1.1.3), encoded by k141_44_24.
- L-Aspartate 4-semialdehyde + Pyruvate => 2,3-Dihydrodipicolinate + 2 H2O + H+ in the cytosol. Dihydrodipicolinate synthase, encoded by k141_36_57.
- 2,3-Dihydrodipicolinate + H+ + Nicotinamide adenine dinucleotide phosphate - reduced => Nicotinamide adenine dinucleotide phosphate + 2,3,4,5-Tetrahydrodipicolinate in the cytosol. Dihydrodipicolinate reductase (NADPH) (EC 1.3.1.26), encoded by k141_106_9.
- H2O + Succinyl-CoA + 2,3,4,5-Tetrahydrodipicolinate => Coenzyme A + N-Succinyl-2-L-amino-6-oxoheptanedioate in the cytosol. Tetrahydrodipicolinate succinylase (EC 2.3.1.117), encoded by k141_119_95 or k141_20_62.
- 2-Oxoglutarate + N-Succinyl-LL-2,6-diaminoheptanedioate <=> L-Glutamate + N-Succinyl-2-L-amino-6-oxoheptanedioate in the cytosol. Succinyldiaminopimelate transaminase (EC 2.6.1.17), encoded by k141_29_19 or k141_39_180 or k141_47_163 or k141_57_8 or k141_60_39.
- H2O + N-Succinyl-LL-2,6-diaminoheptanedioate => LL-2,6-Diaminoheptanedioate + Succinate in the cytosol. Succinyl-diaminopimelate desuccinylase (EC 3.5.1.18), encoded by k141_101_52.
- LL-2,6-Diaminoheptanedioate <=> Meso-2,6-Diaminoheptanedioate in the cytosol. Diaminopimelate epimerase (EC 5.1.1.7), encoded by k141_95_55.
- Meso-2,6-Diaminoheptanedioate + H+ => CO2 + L-Lysine in the cytosol. Diaminopimelate decarboxylase (EC 4.1.1.20), encoded by k141_20_168.
- H+ + L-Lysine => 1,5-Diaminopentane + CO2 in the cytosol. Lysine decarboxylase (EC 4.1.1.18), encoded by k141_106_108.
- L-Allo-threonine => Acetaldehyde + Glycine in the cytosol. L-allo-Threonine Aldolase, encoded by k141_128_49 or k141_148_151.
- H2O + O-Phospho-L-homoserine => Phosphate + L-Threonine in the cytosol. Threonine synthase (EC 4.2.3.1), encoded by k141_44_26.
- L-Threonine => Acetaldehyde + Glycine in the cytosol. Threonine aldolase (EC 4.1.2.48, 4.1.2.5), encoded by k141_128_49 or k141_148_151 or k141_20_17.

Genes: k141_88_262, k141_20_167, k141_44_24, k141_34_28, k141_20_168, k141_95_55, k141_106_9, k141_36_57, k141_106_108, k141_101_52, k141_29_19, k141_39_180, k141_47_163, k141_57_8, k141_60_39, k141_119_95, k141_20_62, k141_128_49, k141_148_151, k141_20_17, k141_44_26

Subsystem: Threonine and Lysine Metabolism